Path2Models BMID000000140700: Histidine metabolism
Organism: Burkholderia pseudomallei (strain K96243)
21 reactions and 52 genes.
The model assigns no subsystems; reactions are grouped by the KEGG pathway of their KEGG reaction, so a group may be only a fragment of its pathway. Arrows are two-way because the pipeline did not curate directions.

1. 4-imidazolone-5-propanoate:oxygen oxidoreductase, EC 1.14.13.-, 1.17.3.2
   H2O + dioxygen + 4-Imidazolone-5-propanoate <-> hydrogen peroxide + hydantoin-5-propionate  (intracellular)
   Genes: BPSL0850 or BPSS0851 or BPSS1672 or BPSS2265

2. 4-imidazolone-5-propanoate amidohydrolase, EC 3.5.2.7
   H(+) + H2O + 4-Imidazolone-5-propanoate <-> H(+) + N-formimidoyl-L-glutamate(1-)  (intracellular)
   Genes: BPSL2340 or MetaCyc_GJNI_2396_MONOMER

3. N-Formimino-L-glutamate iminohydrolase, EC 3.5.3.13
   H2O + N-formimidoyl-L-glutamate(1-) <-> N-formyl-L-glutamate(2-) + NH4(+)  (intracellular)
   Genes: BPSL2339 or MetaCyc_GJNI_2395_MONOMER

4. N-Formyl-L-glutamate amidohydrolase, EC 3.5.1.68
   formate + L-glutamate <-> N-formyl-L-glutamate(2-) + H2O  (intracellular)
   Genes: BPSL2338 or BPSS0285 or MetaCyc_GJNI_2394_MONOMER

5. L-histidine ammonia-lyase (urocanate-forming), EC 4.3.1.3
   NH4(+) + trans-urocanate <-> L-histidine zwitterion  (intracellular)
   Genes: BPSL1676 or BPSL2344 or MetaCyc_GJNI_2400_MONOMER

6. L-histidinal:NAD+ oxidoreductase, EC 1.1.1.23
   H2O + L-histidinal + NAD(+) <-> 2 H(+) + NADH(2-) + L-histidine zwitterion  (intracellular)
   Genes: BPSL3139 or MetaCyc_GJNI_3223_MONOMER

7. S-adenosyl-L-methionine:L-histidine N-methyltransferase, EC 2.1.1.-
   H(+) + S-adenosyl-L-homocysteine + N(pros)-methyl-L-histidine <-> L-histidine zwitterion + S-adenosyl-L-methionine  (intracellular)
   Genes: BPSL0481 or BPSL2640 or BPSS1296

8. Imidazole acetaldehyde:NAD+ oxidoreductase, EC 1.2.1.3
   2 H(+) + NADH(2-) + imidazole-4-acetate <-> imidazole-4-acetaldehyde + H2O + NAD(+)  (intracellular)
   Genes: BPSL1020 or BPSL1550 or BPSL3369 or BPSS0307 or BPSS1466 or MetaCyc_GJNI_3469_MONOMER

9. L-Histidinol:NAD+ oxidoreductase, EC 1.1.1.23
   H(+) + NADH(2-) + L-histidinal <-> L-histidinol(1+) + NAD(+)  (intracellular)
   Genes: BPSL3139 or MetaCyc_GJNI_3223_MONOMER

10. L-Histidinol-phosphate phosphohydrolase, EC 3.1.3.15
   L-histidinol(1+) + phosphate <-> L-histidinol phosphate(1-) + H2O  (intracellular)
   Genes: MetaCyc_GJNI_3221_MONOMER

11. 5-Amino-2-oxopentanoate:2-oxoglutarate aminotransferase, EC 2.6.1.9
   3-(imidazol-4-yl)-2-oxopropyl phosphate(2-) + L-glutamate <-> L-histidinol phosphate(1-) + 2-oxoglutarate  (intracellular)
   Genes: BPSL0518 or BPSL1724 or BPSL3138 or MetaCyc_GJNI_1760_MONOMER or MetaCyc_GJNI_527_MONOMER or MetaCyc_GJNI_3222_MONOMER

12. R00270
   H(+) + H2O + 4-oxoglutaramate <-> H(+) + NH4(+) + 2-oxoglutarate  (intracellular)

13. N-Formimino-L-glutamate formiminohydrolase, EC 3.5.3.8
   H2O + N-formimidoyl-L-glutamate(1-) <-> formamide + L-glutamate  (intracellular)
   Genes: MetaCyc_GJNI_5157_MONOMER

14. R04558, EC 2.4.2.-, 4.1.3.-
   H(+) + D-erythro-1-(imidazol-4-yl)glycerol 3-phosphate(2-) + 5-amino-1-(5-phospho-D-ribosyl)imidazole-4-carboxamide(2-) + L-glutamate <-> 5-[(5-phospho-1-deoxy-D-ribulos-1-ylimino)methylamino]-1-(5-phospho-D-ribosyl)imidazole-4-carboxamide + L-glutamine zwitterion  (intracellular)
   Genes: BPSL3133 or BPSL3135 or MetaCyc_GJNI_3217_MONOMER or MetaCyc_GJNI_3219_MONOMER

15. N-(5'-Phospho-D-ribosylformimino)-5-amino-1- (5''-phospho-D-ribosyl)-4-imidazolecarboxamide ketol-isomerase, EC 5.3.1.16
   1-(5-phospho-D-ribosyl)-5-[(5-phospho-D-ribosylamino)methylideneamino]imidazole-4-carboxamide(4-) <-> 5-[(5-phospho-1-deoxy-D-ribulos-1-ylimino)methylamino]-1-(5-phospho-D-ribosyl)imidazole-4-carboxamide  (intracellular)
   Genes: BPSL3134 or MetaCyc_GJNI_3218_MONOMER

16. 4,5-Dihydro-4-oxo-5-imidazolepropanoate hydro-lyase, EC 4.2.1.49
   H(+) + 4-Imidazolone-5-propanoate <-> H(+) + H2O + trans-urocanate  (intracellular)
   Genes: BPSL1678 or BPSL2342 or MetaCyc_GJNI_1714_MONOMER or MetaCyc_GJNI_2398_MONOMER

17. 1-(5-phospho-D-ribosyl)-ATP:diphosphate phospho-alpha-D-ribosyl-transferase, EC 2.4.2.17
   ATP + 5-phosphoribosyl diphosphate <-> diphosphate(3-) + 1-(5-phospho-D-ribosyl)-ATP  (intracellular)
   Genes: BPSL1523 or BPSL3140 or MetaCyc_GJNI_1561_MONOMER or MetaCyc_GJNI_3224_MONOMER

18. Phosphoribosyl-ATP pyrophosphohydrolase, EC 3.6.1.31
   H(+) + diphosphate(3-) + 1-(5-phosphoribosyl)-5'-AMP <-> 1-(5-phospho-D-ribosyl)-ATP + H2O  (intracellular)
   Genes: BPSL3131 or MetaCyc_GJNI_3215_MONOMER

19. D-erythro-1-(Imidazol-4-yl)glycerol 3-phosphate hydro-lyase, EC 4.2.1.19
   3-(imidazol-4-yl)-2-oxopropyl phosphate(2-) + H2O <-> D-erythro-1-(imidazol-4-yl)glycerol 3-phosphate(2-)  (intracellular)
   Genes: BPSL3137 or MetaCyc_GJNI_3221_MONOMER

20. 1-(5-phospho-D-ribosyl)-AMP 1,6-hydrolase, EC 3.5.4.19
   1-(5-phospho-D-ribosyl)-5-[(5-phospho-D-ribosylamino)methylideneamino]imidazole-4-carboxamide(4-) <-> 1-(5-phosphoribosyl)-5'-AMP + H2O  (intracellular)
   Genes: BPSL3132 or MetaCyc_GJNI_3216_MONOMER

21. R04282
   H(+) + H2O + 4-Imidazolone-5-propanoate <-> H(+) + formyl-isoglutamine  (intracellular)

Genes: BPSL0850, BPSS0851, BPSS1672, BPSS2265, BPSL2339, MetaCyc_GJNI_2395_MONOMER, BPSL2338, BPSS0285, MetaCyc_GJNI_2394_MONOMER, BPSL2340, MetaCyc_GJNI_2396_MONOMER, BPSL1678, BPSL2342, MetaCyc_GJNI_1714_MONOMER, MetaCyc_GJNI_2398_MONOMER, BPSL1676, BPSL2344, MetaCyc_GJNI_2400_MONOMER, BPSL1020, BPSL1550, BPSL3369, BPSS0307, BPSS1466, MetaCyc_GJNI_3469_MONOMER, BPSL1523, BPSL3140, MetaCyc_GJNI_1561_MONOMER, MetaCyc_GJNI_3224_MONOMER, BPSL3139, MetaCyc_GJNI_3223_MONOMER, BPSL0518, BPSL1724, BPSL3138, MetaCyc_GJNI_1760_MONOMER, MetaCyc_GJNI_527_MONOMER, MetaCyc_GJNI_3222_MONOMER, BPSL3137, MetaCyc_GJNI_3221_MONOMER, BPSL3134, MetaCyc_GJNI_3218_MONOMER, BPSL3132, MetaCyc_GJNI_3216_MONOMER, BPSL3131, MetaCyc_GJNI_3215_MONOMER, BPSL3133, BPSL3135, MetaCyc_GJNI_3217_MONOMER, MetaCyc_GJNI_3219_MONOMER, BPSL0481, BPSL2640, BPSS1296, MetaCyc_GJNI_5157_MONOMER